EMBL GEMs Enterococcus dispar ATCC 51266: Butanoate metabolism
Organism: Enterococcus dispar ATCC 51266
4 reactions and 2 genes.
The model file names no subsystems; reactions are grouped by the subsystem or pathway that their identifiers have in BiGG, VMH, KEGG or MetaCyc, so a group may be only a fragment of its pathway.

- NADP+ + R Acetoin -> H+ + NADPH + Diacetyl in the cytosol. Acetoin dehydrogenase, encoded by RK01_RS03480 [WP_016171891_1].
- ATP + Butyrate (n-C4:0) -> ADP + Butanoyl phosphate in the cytosol. Butyrate kinase (EC 2.7.2.7), no gene assigned.
- Butanoyl-CoA + Phosphate <-> CoA + Butanoyl phosphate in the cytosol. Phosphate butyryltransferase (EC 2.3.1.19), encoded by pta [WP_016171362_1].
- CO2 + H2O <-> H+ + Bicarbonate in the cytosol. HCO3 equilibration reaction (EC 4.2.1.1), spontaneous (no gene).

Genes: RK01_RS03480, pta